KBase model GCF_000196495.1, a genome-scale metabolic model of Aliivibrio salmonicida LFI1238: subsystems with one or two reactions
The model file names no subsystems; reactions are grouped by the subsystem or pathway that their identifiers have in BiGG, VMH, KEGG or MetaCyc, so a group may be only a fragment of its pathway.

Biosynthesis of siderophore group nonribosomal peptides
1. Isochorismate pyruvate-hydrolase, EC 3.3.2.1
   H2O + Isochorismate → Pyruvate + 2,3-Dihydroxy-2,3-dihydrobenzoate  (cytosol)
   Genes: VSAL_RS17080

Cysteine Metabolism
1. Sulfate adenyltransferase
   H2O + ATP + GTP + Sulfate ⇌ Phosphate + PPi + GDP + H+ + APS  (cytosol)
   Genes: VSAL_RS02385 and VSAL_RS02380
2. O3-acetyl-L-serine:thiosulfate 2-amino-2-carboxyethyltransferase (reducing, L-cysteine-forming), EC 2.5.1.47, 2.5.1.49
   H2S2O3 + O-Acetyl-L-serine + trdrd → Acetate + H+ + Sulfite + L-Cysteine + trdox  (cytosol)
   Genes: VSAL_RS12330

S-adenosyl-L-methionine cycle I
1. S-ribosylhomocysteine lyase, EC 4.4.1.21
   S-Ribosylhomocysteine → Homocysteine + 4-5-dihydroxy-2-3-pentanedione  (cytosol)
   Genes: VSAL_RS03635

glycerol-3-phosphate to cytochrome bo oxidase electron transfer
1. sn-glycerol 3-phosphate:ubiquinone-8 oxidoreductase, EC 1.1.5.3, 1.1.99.5
   Glycerol-3-phosphate + Ubiquinone-8 → Glycerone-phosphate + Ubiquinol-8  (cytosol)
   Genes: VSAL_RS18105 or (VSAL_RS18160 and VSAL_RS18155)
2. anaerobic glycerol-3-phosphate dehydrogenase, EC 1.1.5.3, 1.1.99.5
   Glycerol-3-phosphate + 2-Demethylmenaquinone 8 → Glycerone-phosphate + 2-Demethylmenaquinol 8  (cytosol)
   Genes: VSAL_RS18105 or (VSAL_RS18160 and VSAL_RS18155)

superpathway of (Kdo)2-lipid A biosynthesis
1. D-arabinose-5-phosphate aldose-ketose-isomerase, EC 5.3.1.13
   D-Arabinose5-phosphate ⇌ D-Ribulose5-phosphate  (cytosol)
   Genes: VSAL_RS02845

(aminomethyl)phosphonate degradation
1. diphosphate phosphohydrolase, EC 3.6.1.1
   H2O + PPi → 2 Phosphate + H+  (cytosol)
   Genes: VSAL_RS19860

Lipid A-core biosynthesis (E. coli K-12)
1. heptosyltransferase I (LPS core synthesis), EC 2.4.-.-
   3 H+ + kdo2-lipid a + ADP-L-glycero-D-manno-heptose ⇌ ADP + heptosyl-kdo2-lipidA  (cytosol)
   Genes: VSAL_RS01185 and VSAL_RS01470
2. heptosyltransferase II (LPS core synthesis), EC 2.-.-.-
   ADP-L-glycero-D-manno-heptose + heptosyl-kdo2-lipidA ⇌ ADP + heptosyl-heptosyl-kdo2-lipidA  (cytosol)
   Genes: VSAL_RS01075 and VSAL_RS01580

Taurine and hypotaurine metabolism
1. ATP:acetate phosphotransferase, EC 2.7.2.1, 2.7.2.15
   ATP + Acetate ⇌ ADP + Acetylphosphate  (cytosol)
   Genes: VSAL_RS20830 and VSAL_RS11090
2. acetyl-CoA:phosphate acetyltransferase, EC 2.3.1.8
   Phosphate + Acetyl-CoA ⇌ CoA + Acetylphosphate  (cytosol)
   Genes: VSAL_RS11095

spermine and spermidine degradation I
1. Spermidine acetyltransferase, EC 2.3.1.57
   Acetyl-CoA + Spermidine → CoA + H+ + N1-Acetylspermidine  (cytosol)
   Genes: VSAL_RS18395

Transport, Vacuolar
1. H2Ot5
   H2O [cytosol] → H2O [extracellular space]
2. L-lysine transport out via proton antiport reversible
   L-Lysine [cytosol] + H+ [extracellular space] ⇌ L-Lysine [extracellular space] + H+ [cytosol]
   Genes: VSAL_RS21400 and VSAL_RS06585

Inositol phosphate metabolism
1. 1D-myo-Inositol 1-phosphate phosphohydrolase, EC 3.1.3.25
   H2O + Inositol 1-phosphate → Phosphate + L-Inositol  (cytosol)
   Genes: VSAL_RS04010
2. 1D-myo-Inositol 4-phosphate phosphohydrolase, EC 3.1.3.25
   H2O + Inositol 4-phosphate → Phosphate + L-Inositol  (cytosol)
   Genes: VSAL_RS04010

Purine and Pyrimidine Biosynthesis
1. dihydroorotic acid (menaquinone-8), EC 1.3.3.1
   S-Dihydroorotate + Menaquinone 8 → Orotate + Menaquinol 8  (cytosol)
   Genes: VSAL_RS08255

Phosphonate and phosphinate metabolism
1. (2-Aminoethyl)phosphonate:pyruvate aminotransferase, EC 2.6.1.37
   Pyruvate + Ciliatine ⇌ L-Alanine + Phosphonoacetaldehyde  (cytosol)
   Genes: VSAL_RS20230 and VSAL_RS09570
2. 2-Phosphonoacetaldehyde phosphonohydrolase, EC 3.11.1.1
   H2O + Phosphonoacetaldehyde → Phosphate + H+ + Acetaldehyde  (cytosol)
   Genes: VSAL_RS20240

glycerol degradation I
1. glycerol transport in/out via diffusion reversible
   Glycerol [cytosol] ⇌ Glycerol [extracellular space]
   Genes: VSAL_RS18090

Teichoic acid biosynthesis
1. trans-hexaprenyltranstransferase, EC 2.5.1.-, 2.5.1.30
   Isopentenyldiphosphate + all-trans-Hexaprenyl diphosphate → PPi + H+ + all-trans-Heptaprenyl diphosphate  (cytosol)
   Genes: VSAL_RS02080

superpathway of phospholipid biosynthesis I (bacteria)
1. acyl-CoA:sn-glycerol-3-phosphate 1-O-acyltransferase, EC 2.3.1.15
   Glycerol-3-phosphate + strcoa → CoA + 1-octadecanoyl-sn-glycerol 3-phosphate  (cytosol)
   Genes: VSAL_RS15220 or (VSAL_RS14105 and VSAL_RS11740)

Carbon fixation in photosynthetic organisms
1. Sedoheptulose 1,7-bisphosphate D-glyceraldehyde-3-phosphate-lyase, EC 4.1.2.-, 4.1.2.13
   Sedoheptulose 1,7-bisphosphate ⇌ Glycerone-phosphate + D-Erythrose4-phosphate  (cytosol)
   Genes: VSAL_RS03155
2. D-Fructose 6-phosphate:D-glyceraldehyde-3-phosphate glycolaldehyde transferase, EC 2.2.1.1
   D-fructose-6-phosphate + Glyceraldehyde3-phosphate ⇌ D-Xylulose5-phosphate + D-Erythrose4-phosphate  (cytosol)
   Genes: VSAL_RS18795 and VSAL_RS03140

Peptidoglycan Metabolism
1. Undecaprenyl-diphospho-N-acetylmuramoyl-(N-acetylglucosamine)-, EC 6.3.1.2
   ATP + NH3 + Undecaprenyl-diphospho-N-acetylmuramoyl-(N-acetylglucosamine)-L-alanyl-D-glutamyl-L-lysyl-D-alanyl-D-alanine → ADP + Phosphate + H+ + Undecaprenyl-diphospho-N-acetylmuramoyl-(N-acetylglucosamine)-L-alanyl-D-glutaminyl-L-lysyl-D-alanyl-D-alanine  (cytosol)
   Genes: VSAL_RS15450

Tyrosine metabolism
1. 5-Carboxymethyl-2-hydroxymuconate delta2,delta4-2-oxo,delta3-isomerase, EC 5.3.3.10
   5-Carboxymethyl-2-hydroxymuconate ⇌ 5-Carboxy-2-oxohept-3-enedioate  (cytosol)
   Genes: VSAL_RS01690

superoxide radicals degradation
1. Superoxide:superoxide oxidoreductase, EC 1.15.1.1
   2 H+ + 2 O2- → O2 + H2O2  (cytosol)
   Genes: VSAL_RS09765 or VSAL_RS18750

superpathway of chorismate metabolism
1. GTP 7,8-8,9-dihydrolase, EC 3.5.4.16
   H2O + GTP → Formate + H+ + 7,8-Dihydroneopterin 3'-triphosphate  (cytosol)
   Genes: VSAL_RS10165
2. 1,4-dihydroxy-2-naphthoate octaprenyltransferase, EC 2.5.1.74
   1-4-Dihydroxy-2-naphthoate + Farnesylfarnesylgeraniol → CO2 + PPi + 2-Demethylmenaquinol 8  (cytosol)

choline-O-sulfate degradation
1. Choline sulfate sulfohydrolase, EC 3.1.6.6
   H2O + Choline sulfate → Sulfate + H+ + Choline  (cytosol)
   Genes: VSAL_RS01480 and VSAL_RS01175

Citric Acid Cycle
1. fumarate reductase, EC 1.3.99.1
   Fumarate + Menaquinol 8 ⇌ Succinate + Menaquinone 8  (cytosol)
   Genes: (VSAL_RS04725 and VSAL_RS14650) or (VSAL_RS14665 and VSAL_RS04715 and VSAL_RS14660 and VSAL_RS04720) or (VSAL_RS04725 and VSAL_RS14655 and VSAL_RS04730 and VSAL_RS14650)
2. fumarate reductase, EC 1.3.99.1
   Fumarate + 2-Demethylmenaquinol 8 ⇌ Succinate + 2-Demethylmenaquinone 8  (cytosol)
   Genes: (VSAL_RS04725 and VSAL_RS14650) or (VSAL_RS04715 and VSAL_RS04720 and VSAL_RS14660 and VSAL_RS14665) or (VSAL_RS04725 and VSAL_RS14655 and VSAL_RS04730 and VSAL_RS14650)

Polyketide sugar unit biosynthesis
1. dTDP-4-amino-4,6-dideoxy-D-glucose:2-oxoglutarate aminotransferase, EC 2.6.1.33
   2-Oxoglutarate + dTDP-4-amino-4,6-dideoxy-D-glucose ⇌ L-Glutamate + dTDP-4-oxo-6-deoxy-D-glucose  (cytosol)
   Genes: VSAL_RS01140 and VSAL_RS01515

rubber biosynthesis
1. Farnesyl diphosphate:Isopentenyl diphosphate farnesyl cistransferase, EC 2.5.1.-
   Isopentenyldiphosphate + Farnesyldiphosphate → PPi + H+ + trans,trans,cis-Geranylgeranyl diphosphate  (cytosol)
   Genes: VSAL_RS12665

heterolactic fermentation
1. rxn11040, EC 1.1.1.343, 1.1.1.44
   NAD + 6-Phospho-D-gluconate ⇌ NADH + CO2 + D-Ribulose5-phosphate  (cytosol)
   Genes: VSAL_RS19600

ATP biosynthesis
1. F(1)-ATPase, EC 3.6.3.14, 7.1.2.2
   ADP [cytosol] + Phosphate [cytosol] + 4 H+ [extracellular space] ⇌ H2O [cytosol] + ATP [cytosol] + 3 H+ [cytosol]
   Genes: VSAL_RS16075 and VSAL_RS16085 and VSAL_RS16070 and VSAL_RS16080 and VSAL_RS16065

Carbohydrates and related molecules
1. 6-phospho-beta-glucosidase
   H2O + Salicin-6P → D-glucose-6-phosphate + Saligenin  (cytosol)
   Genes: VSAL_RS21315

adenosylcobalamin biosynthesis II (aerobic)
1. S-adenosyl-L-methionine:uroporphyrinogen-III C-methyltransferase, EC 2.1.1.107
   S-Adenosyl-L-methionine + UroporphyrinogenIII ⇌ S-Adenosyl-homocysteine + H+ + Precorrin 1  (cytosol)
   Genes: VSAL_RS04465 and VSAL_RS01360
2. S-adenosyl-L-methionine:precorrin-1 C-methyltransferase, EC 2.1.1.107
   S-Adenosyl-L-methionine + Precorrin 1 ⇌ S-Adenosyl-homocysteine + Precorrin 2  (cytosol)
   Genes: VSAL_RS04465 and VSAL_RS01360

D-Alanine metabolism
1. alanine racemase, EC 5.1.1.1
   L-Alanine ⇌ D-Alanine  (cytosol)
   Genes: VSAL_RS02195 and VSAL_RS05350
2. D-AlanineD-Alanine ligase (ADP-forming), EC 6.3.2.4
   ATP + 2 D-Alanine → ADP + Phosphate + H+ + Ala-Ala  (cytosol)

Butanoate metabolism
1. Acetoacetate:CoA ligase (AMP-forming), EC 6.2.1.16
   ATP + CoA + Acetoacetate → PPi + AMP + H+ + Acetoacetyl-CoA  (cytosol)
   Genes: VSAL_RS14410 and VSAL_RS14150 and VSAL_RS03525

aerobic respiration I (cytochrome c)
1. dihydronicotinamide adenine dinucleotide-coenzyme Q reductase, EC 1.6.5.2, 1.6.5.3, 1.6.5.9
   NADH + H+ + Ubiquinone-8 → NAD + Ubiquinol-8  (cytosol)
   Genes: VSAL_RS07070
2. fumarate reductase complex (i.e. FRD, involved in anaerobic respiration, repressed in aerobic respiration), EC 1.3.5.1, 1.3.99.1
   Succinate + Ubiquinone-8 ⇌ Fumarate + Ubiquinol-8  (cytosol)
   Genes: (VSAL_RS04725 and VSAL_RS14650) or (VSAL_RS04720 and VSAL_RS04715 and VSAL_RS14660 and VSAL_RS14665) or (VSAL_RS04725 and VSAL_RS14655 and VSAL_RS04730 and VSAL_RS14650)

ophiobolin F biosynthesis
1. geranylgeranyl-diphosphate:isopentenyl-diphosphate transtransferase, EC 2.5.1.81
   Isopentenyldiphosphate + Geranylgeranyl diphosphate → PPi + H+ + pendp  (cytosol)
   Genes: VSAL_RS02080

Synthesis and degradation of ketone bodies
1. (R)-3-Hydroxybutanoate:NAD+ oxidoreductase, EC 1.1.1.30
   NAD + (R)-3-Hydroxybutanoate ⇌ NADH + H+ + Acetoacetate  (cytosol)
   Genes: VSAL_RS16655

Quinone Biosynthesis
1. PPTT, EC 2.5.1.-, 2.5.1.33
   Isopentenyldiphosphate + pendp → PPi + H+ + all-trans-Hexaprenyl diphosphate  (cytosol)
   Genes: VSAL_RS02080

long-chain fatty acid activation
1. acyl-coenzyme A ligase, EC 6.2.1.3
   ATP + CoA + ocdca → PPi + AMP + H+ + strcoa  (cytosol)
   Genes: VSAL_RS14410 and VSAL_RS14150 and VSAL_RS03525
2. acyl-coenzyme A ligase, EC 6.2.1.3
   ATP + CoA + Myristic acid → PPi + AMP + H+ + Myristoyl-CoA  (cytosol)
   Genes: VSAL_RS14410 and VSAL_RS03525 and VSAL_RS14150

Methionine and cysteine metabolism
1. O-Succinyl-L-homoserine succinate-lyase (adding cysteine), EC 2.5.1.48
   Succinate + H+ + Cystathionine ⇌ L-Cysteine + O-Succinyl-L-homoserine  (cytosol)
   Genes: VSAL_RS14395

Valine, leucine, and isoleucine metabolism
1. 3-Hydroxy-2-methylpropanoate:NAD+ oxidoreductase, EC 1.1.1.31
   NAD + 3-Hydroxyisobutyrate ⇌ NADH + H+ + 3-Oxo-2-methylpropanoate  (cytosol)
   Genes: VSAL_RS15630 and VSAL_RS11885
2. 3-isopropylmalate dehydrogenase
   NAD + 2-Isopropylmalate → NADH + CO2 + 4MOP  (cytosol)

Carbon fixation pathways in prokaryotes
1. Succinate:(acceptor) oxidoreductase, EC 1.3.99.1
   Fumarate + FADH2 → FAD + Succinate + H+  (cytosol)
   Genes: VSAL_RS04715 or VSAL_RS04720 or (VSAL_RS04725 and VSAL_RS14655 and VSAL_RS04730 and VSAL_RS14650) or VSAL_RS14665 or VSAL_RS14660

superpathway of cytosolic glycolysis (plants), pyruvate dehydrogenase and TCA cycle
1. 2-Oxoglutarate dehydrogenase complex, EC 1.2.1.M9, 1.2.4.2, 1.8.1.4
   NAD + CoA + 2-Oxoglutarate ⇌ NADH + CO2 + Succinyl-CoA  (cytosol)
   Genes: VSAL_RS04735 or VSAL_RS04740

Channel-type facilitator
1. potassium transport out via proton antiport, EC 2.A.37.-.-
   H+ [extracellular space] + K+ [cytosol] ⇌ H+ [cytosol] + K+ [extracellular space]
   Genes: (VSAL_RS00470 and VSAL_RS18490 and VSAL_RS15640) or (VSAL_RS00475 and VSAL_RS18485)

Nucleotide Metabolism
1. adenylate kinase (Inorganic triphosphate)
   AMP + Triphosphate ⇌ ADP + PPi  (cytosol)
   Genes: VSAL_RS04575

Aminobenzoate degradation
1. 4-Nitrophenyl phosphate phosphohydrolase, EC 3.1.3.1, 3.1.3.2, 3.1.3.41
   H2O + 4-Nitrophenyl phosphate → Phosphate + PNP  (cytosol)
   Genes: VSAL_RS06660

superpathway of histidine, purine, and pyrimidine biosynthesis
1. (S)-dihydroorotate:quinone oxidoreductase, EC 1.3.3.1, 1.3.5.2
   S-Dihydroorotate + Ubiquinone-8 → Orotate + Ubiquinol-8  (cytosol)
   Genes: VSAL_RS08255

Transport, Outer Membrane Porin
1. Potassium uptake, EC 1.A.1.-.-
   K+ [extracellular space] ⇌ K+ [cytosol]
   Genes: VSAL_RS08135 and VSAL_RS21375 and VSAL_RS10780 and VSAL_RS09485

Respiration
1. Ferredoxin:NADP+ oxidoreductase, EC 1.18.1.2
   NADP + H+ + Reducedferredoxin ⇌ NADPH + Oxidizedferredoxin  (cytosol)
   Genes: VSAL_RS11555

sedoheptulose bisphosphate bypass
1. ATP:Sedoheptulose 7-phosphate 1-phosphotransferase, EC 2.7.1.11
   ATP + Sedoheptulose7-phosphate ⇌ ADP + H+ + Sedoheptulose 1,7-bisphosphate  (cytosol)
   Genes: VSAL_RS14680

superpathway of purine nucleotides de novo biosynthesis II
1. glycinamide ribonucleotide transformylase, EC 2.1.2.-
   ATP + Formate + GAR → ADP + Phosphate + H+ + N-Formyl-GAR  (cytosol)
   Genes: VSAL_RS08915

pentose phosphate pathway (oxidative branch) I
1. D-glucose-6-phosphate:NADP+ 1-oxidoreductase, EC 1.1.1.363, 1.1.1.49
   NADP + D-glucose-6-phosphate ⇌ NADPH + H+ + 6-phospho-D-glucono-1-5-lactone  (cytosol)
   Genes: VSAL_RS19610

Transport, periplasmatic
1. cellobiose transport via PEP:Pyr PTS
   Phosphoenolpyruvate [cytosol] + CELB [extracellular space] ⇌ Pyruvate [cytosol] + cellobiose 6-phoshate [cytosol]
   Genes: (VSAL_RS08800 and VSAL_RS03975) or (VSAL_RS08795 and VSAL_RS03960)

Fatty acid activation
1. fatty-acid--CoA ligase (octadecenoate)
   ATP + CoA + octadecenoate → PPi + AMP + Octadecenoyl-CoA  (cytosol)
   Genes: VSAL_RS14410 and VSAL_RS14150 and VSAL_RS03525

Fatty acid synthesis
1. Fatty acid biosynthesis (n-C18:0)
   16 NADPH + 15 H+ + Acetoacetyl-ACP + 7 Malonyl-acyl-carrierprotein- → 8 H2O + 16 NADP + 7 CO2 + 7 ACP + Octadecanoyl-ACP  (cytosol)

Lipids
1. b-ketoacyl synthetase (n-C14:0)
   12 NADPH + Acetyl-CoA + 17 H+ + 6 Malonyl-CoA → 5 H2O + 12 NADP + 7 CoA + 6 CO2 + Myristic acid  (cytosol)

L-leucine degradation I
1. 4-methyl-2-oxopentanoate:NAD+ oxidoreductase (CoA-mehtylpropanoylating), EC 1.2.1.25
   NAD + CoA + 4MOP → NADH + CO2 + Isovaleryl-CoA  (cytosol)

L-lysine biosynthesis I
1. L-Aspartate-4-semialdehyde hydro-lyase (adding pyruvate and cyclizing), EC 4.2.1.52
   Pyruvate + L-Aspartate4-semialdehyde → 2 H2O + H+ + Dihydrodipicolinate  (cytosol)